Path2Models BMID000000142366: Glutathione metabolism
Organism: Vibrio cholerae LMA3984-4
13 reactions and 14 genes.
The model assigns no subsystems; reactions are grouped by the KEGG pathway of their KEGG reaction, so a group may be only a fragment of its pathway. Arrows are two-way because the pipeline did not curate directions.

1. D-glucose-6-phosphate:NADP+ 1-oxidoreductase (MNXR2456_i), EC 1.1.1.49
   H(+) + 6-O-phosphono-D-glucono-1,5-lactone + NADPH ⇌ NADP(+) + beta-D-glucose 6-phosphate(2-)  (intracellular)
   Genes: VCLMA_B0659
   KEGG R00835, R02736

2. 6-phospho-D-gluconate:NADP+ 2-oxidoreductase (decarboxylating) (MNXR2793_i), EC 1.1.1.-, 1.1.1.44
   CO(2) + D-ribulose 5-phosphate(2-) + NADPH ⇌ 6-phosphonatooxy-D-gluconate + NADP(+)  (intracellular)
   Genes: VCLMA_B0661
   KEGG R01528

3. Isocitrate:NADP+ oxidoreductase (decarboxylating) (MNXR31729_i), EC 1.1.1.42
   CO(2) + 2-oxoglutarate + NADPH ⇌ NADP(+) + isocitrate(3-)  (intracellular)
   Genes: VCLMA_A0995
   KEGG R00267

4. glutathione:NADP+ oxidoreductase (MNXR2826_i), EC 1.6.4.2, 1.8.1.7
   H(+) + glutathione disulfide(2-) + NADPH ⇌ NADP(+) + 2 glutathione  (intracellular)
   Genes: VCLMA_A0159
   KEGG R00115

5. gamma-L-glutamyl-L-cysteine:glycine ligase (ADP-forming) (MNXR2832_i), EC 6.3.2.3
   H(+) + glutathione + ADP + phosphate ⇌ glycine + ATP + L-gamma-glutamyl-L-cysteinate(1-)  (intracellular)
   Genes: VCLMA_A0426
   KEGG R00497

6. L-glutamate:L-cysteine gamma-ligase (ADP-forming) (MNXR32879_i), EC 6.3.2.2
   H(+) + L-gamma-glutamyl-L-cysteinate(1-) + ADP + phosphate ⇌ ATP + L-cysteine zwitterion + L-glutamate  (intracellular)
   Genes: VCLMA_A0483
   KEGG R00894

7. L-cysteinylglycine dipeptidase (MNXR718_i), EC 3.4.11.1, 3.4.11.2, 3.4.11.23, 3.4.13.-, 3.4.13.18, 3.4.13.3
   H2O + L-cysteinylglycine ⇌ glycine + L-cysteine zwitterion  (intracellular)
   Genes: VCLMA_A1293 or VCLMA_A2201 or VCLMA_A0667 or VCLMA_A2001
   KEGG R00899

8. R04951 (MNXR15854_i), EC 3.4.11.1, 3.4.11.2, 3.4.11.23, 3.4.13.-
   H2O + R-S-Cysteinylglycine ⇌ S-alkyl-L-cysteine + glycine  (intracellular)
   Genes: VCLMA_A1293 or VCLMA_A2201 or VCLMA_A0667 or VCLMA_A2001
   KEGG R04951

9. (5-Glutamyl)-peptide:amino-acid 5-glutamyltransferase (MNXR48635_i), EC 2.3.2.2
   H2O + R-S-Glutathione ⇌ H(+) + R-S-Cysteinylglycine + L-glutamate  (intracellular)
   Genes: VCLMA_A0165 or VCLMA_B0355
   KEGG R03916

10. glutathione gamma-glutamylaminopeptidase (MNXR31648_i), EC 2.3.2.2, 3.4.11.4, 3.4.19.13
   H2O + glutathione ⇌ L-cysteinylglycine + L-glutamate  (intracellular)
   Genes: VCLMA_A0165 or VCLMA_B0355
   KEGG R00494

11. glutathione:L-amino-acid 5-glutamyltransferase (MNXR54737_i), EC 2.3.2.2
   H(+) + an L-amino acid + glutathione ⇌ 5-L-glutamyl amino acid + L-cysteinylglycine  (intracellular)
   Genes: VCLMA_A0165 or VCLMA_B0355
   KEGG R01262

12. RX:glutathione R-transferase (MNXR51629_i), EC 2.5.1.18
   hexyl group + R-S-Glutathione ⇌ glutathione + RX  (intracellular)
   Genes: VCLMA_B0380
   KEGG R03522

13. L-ornithine carboxy-lyase (putrescine-forming) (MNXR3986_i), EC 4.1.1.17
   H(+) + L-ornithinium(1+) ⇌ putrescine + CO(2)  (intracellular)
   Genes: VCLMA_B0812
   KEGG R00670